Clostridium beijerincki beijerinckii NCIMB 8052 SEED model (ModelSEED/ProjectNotebooks): Purine conversions
Organism: an organism or community that the file does not name
25 reactions and 22 genes.

1. Deoxyinosine:orthophosphate ribosyltransferase, EC 2.4.2.1
   Phosphate + H+ + Deoxyinosine <=> HYXN + deoxyribose-1-phosphate  (cytosol)
   Genes: (peg.3071) or (peg.4062)

2. inosine:orthophosphate ribosyltransferase, EC 2.4.2.1
   Phosphate + H+ + Inosine <=> HYXN + Ribose 1-phosphate  (cytosol)
   Genes: (peg.3071) or (peg.4062)

3. IMP:pyrophosphate phosphoribosyltransferase, EC 2.4.2.8
   PRPP + HYXN => PPi + IMP  (cytosol)
   Genes: (peg.4148) or (peg.99)

4. IMP:NAD+ oxidoreductase, EC 1.1.1.205
   H2O + NAD + IMP <=> NADH + H+ + XMP  (cytosol)
   Genes: (peg.2091) or (peg.329) or (peg.478)

5. Xanthosine-5'-phosphate:L-glutamine amido-ligase (AMP-forming), EC 6.3.5.2
   H2O + ATP + L-Glutamine + XMP => PPi + AMP + L-Glutamate + H+ + GMP  (cytosol)
   Genes: peg.330

6. Guanosine 5'-monophosphate phosphohydrolase, EC 3.1.3.5
   H2O + GMP => Phosphate + H+ + Guanosine  (cytosol)
   Genes: peg.632

7. guanosine:orthophosphate ribosyltransferase, EC 2.4.2.1
   Phosphate + H+ + Guanosine <=> Guanine + Ribose 1-phosphate  (cytosol)
   Genes: (peg.3071) or (peg.4062)

8. GMP:pyrophosphate phosphoribosyltransferase, EC 2.4.2.7
   PRPP + Guanine => PPi + GMP  (cytosol)
   Genes: (peg.4148) or (peg.99)

9. Guanine aminohydrolase, EC 3.5.4.3
   H2O + H+ + Guanine => NH3 + XAN  (cytosol)
   Genes: (peg.1952) or (peg.2045)

10. Xanthosine:orthophosphate ribosyltransferase, EC 2.4.2.1
   Phosphate + H+ + Xanthosine <=> XAN + Ribose 1-phosphate  (cytosol)
   Genes: (peg.3071) or (peg.4062)

11. XMP:pyrophosphate phosphoribosyltransferase, EC 2.4.2.8
   PRPP + XAN => PPi + XMP  (cytosol)
   Genes: (peg.2395) or (peg.4148) or (peg.99)

12. Xanthosine 5'-phosphate phosphohydrolase, EC 3.1.3.5
   H2O + XMP => Phosphate + H+ + Xanthosine  (cytosol)
   Genes: peg.632

13. Adenosine:orthophosphate ribosyltransferase, EC 2.4.2.1
   Phosphate + H+ + Adenosine <=> Adenine + Ribose 1-phosphate  (cytosol)
   Genes: (peg.3071) or (peg.4062)

14. Adenine aminohydrolase, EC 3.5.4.2
   H2O + H+ + Adenine => NH3 + HYXN  (cytosol)
   Genes: (peg.1267) or (peg.1955)

15. AMP:pyrophosphate phosphoribosyltransferase, EC 2.4.2.7
   PRPP + Adenine => PPi + AMP  (cytosol)
   Genes: (peg.1525) or (peg.79)

16. IMP:L-aspartate ligase (GDP-forming), EC 6.3.4.4
   GTP + L-Aspartate + IMP => Phosphate + GDP + 2 H+ + Adenylosuccinate  (cytosol)
   Genes: (peg.2059) or (peg.4990)

17. N6-(1,2-Dicarboxyethyl)AMP AMP-lyase, EC 4.3.2.2
   Adenylosuccinate <=> AMP + Fumarate  (cytosol)
   Genes: peg.1213

18. Inosine 5'-monophosphate phosphohydrolase, EC 3.1.3.5
   H2O + IMP => Phosphate + H+ + Inosine  (cytosol)
   Genes: peg.632

19. ATP:AMP phosphotransferase, EC 2.7.4.3
   ATP + AMP <=> 2 ADP  (cytosol)
   Genes: peg.172

20. 2'-Deoxyguanosine 5'-monophosphate phosphohydrolase, EC 3.1.3.5
   H2O + dGMP => Phosphate + H+ + Deoxyguanosine  (cytosol)
   Genes: peg.632

21. dGTP triphosphohydrolase, EC 3.1.5.1
   H2O + dGTP <=> H+ + Deoxyguanosine + Triphosphate  (cytosol)
   Genes: peg.845

22. ATP:AMP phosphotransferase, EC 2.7.4.3
   ATP + dAMP <=> ADP + dADP  (cytosol)
   Genes: peg.172

23. 2'-Deoxyadenosine 5'-monophosphate phosphohydrolase, EC 3.1.3.5
   H2O + dAMP => Phosphate + H+ + Deoxyadenosine  (cytosol)
   Genes: peg.632

24. Adenosine 5'-monophosphate phosphohydrolase, EC 3.1.3.5
   H2O + AMP => Phosphate + H+ + Adenosine  (cytosol)
   Genes: peg.632

25. ATP:nucleoside-diphosphate phosphatransferase, EC 2.7.4.6
   ATP + GDP <=> ADP + GTP  (cytosol)
   Genes: peg.4152